ecModel (SysBioChalmers/EnzymeConstrained_humanModels): Reactions with no subsystem (part 8 of 10)
Organism: Homo sapiens
3253 reactions and 2690 genes.

2136. prot_Q75T13_exchange
   => prot_Q75T13  (extracellular)
   Genes: PGAP1

2137. prot_Q76G19_exchange
   => prot_Q76G19  (extracellular)
   Genes: PDZD4

2138. prot_Q76I76_exchange
   => prot_Q76I76  (extracellular)
   Genes: SSH2

2139. prot_Q76KP1_exchange
   => prot_Q76KP1  (extracellular)
   Genes: B4GALNT4

2140. prot_Q76MJ5_exchange
   => prot_Q76MJ5  (extracellular)
   Genes: ERN2

2141. prot_Q7KZI7_exchange
   => prot_Q7KZI7  (extracellular)
   Genes: MARK2

2142. prot_Q7L014_exchange
   => prot_Q7L014  (extracellular)
   Genes: DDX46

2143. prot_Q7L1S5_exchange
   => prot_Q7L1S5  (extracellular)
   Genes: CHST9

2144. prot_Q7L1T6_exchange
   => prot_Q7L1T6  (extracellular)
   Genes: CYB5R4

2145. prot_Q7L266_exchange
   => prot_Q7L266  (extracellular)
   Genes: ASRGL1

2146. prot_Q7L2E3_exchange
   => prot_Q7L2E3  (extracellular)
   Genes: DHX30

2147. prot_Q7L3T8_exchange
   => prot_Q7L3T8  (extracellular)
   Genes: PARS2

2148. prot_Q7L5N7_exchange
   => prot_Q7L5N7  (extracellular)
   Genes: LPCAT2

2149. prot_Q7L7X3_exchange
   => prot_Q7L7X3  (extracellular)
   Genes: TAOK1

2150. prot_Q7LFX5_exchange
   => prot_Q7LFX5  (extracellular)
   Genes: CHST15

2151. prot_Q7LG56_exchange
   => prot_Q7LG56  (extracellular)
   Genes: RRM2B

2152. prot_Q7LGA3_exchange
   => prot_Q7LGA3  (extracellular)
   Genes: HS2ST1

2153. prot_Q7LGC8_exchange
   => prot_Q7LGC8  (extracellular)
   Genes: CHST3

2154. prot_Q7RTV2_exchange
   => prot_Q7RTV2  (extracellular)
   Genes: GSTA5

2155. prot_Q7Z2D5_exchange
   => prot_Q7Z2D5  (extracellular)
   Genes: PLPPR4

2156. prot_Q7Z2Z2_exchange
   => prot_Q7Z2Z2  (extracellular)
   Genes: EFL1

2157. (No7) (HMR_4136No7)
   pmet_HMR_4136 + 0.00015873 prot_Q7Z2Z2 => GDP + Pi  (extracellular)
   Genes: EFL1

2158. prot_Q7Z3B4_exchange
   => prot_Q7Z3B4  (extracellular)
   Genes: NUP54

2159. prot_Q7Z449_exchange
   => prot_Q7Z449  (extracellular)
   Genes: CYP2U1

2160. prot_Q7Z4N8_exchange
   => prot_Q7Z4N8  (extracellular)
   Genes: P4HA3

2161. prot_Q7Z4W1_exchange
   => prot_Q7Z4W1  (extracellular)
   Genes: DCXR

2162. prot_Q7Z4Y8_exchange
   => prot_Q7Z4Y8  (extracellular)
   Genes: ATP5MGL

2163. prot_Q7Z5J1_exchange
   => prot_Q7Z5J1  (extracellular)
   Genes: HSD11B1L

2164. prot_Q7Z5Q5_exchange
   => prot_Q7Z5Q5  (extracellular)
   Genes: POLN

2165. prot_Q7Z7M8_exchange
   => prot_Q7Z7M8  (extracellular)
   Genes: B3GNT8

2166. prot_Q7Z7M9_exchange
   => prot_Q7Z7M9  (extracellular)
   Genes: GALNT5

2167. prot_Q86SF2_exchange
   => prot_Q86SF2  (extracellular)
   Genes: GALNT7

2168. prot_Q86SG6_exchange
   => prot_Q86SG6  (extracellular)
   Genes: NEK8

2169. prot_Q86SK9_exchange
   => prot_Q86SK9  (extracellular)
   Genes: SCD5

2170. prot_Q86SQ9_exchange
   => prot_Q86SQ9  (extracellular)
   Genes: DHDDS

2171. prot_Q86SR1_exchange
   => prot_Q86SR1  (extracellular)
   Genes: GALNT10

2172. prot_Q86T03_exchange
   => prot_Q86T03  (extracellular)
   Genes: PIP4P1

2173. prot_Q86TP1_exchange
   => prot_Q86TP1  (extracellular)
   Genes: PRUNE1

2174. prot_Q86TX2_exchange
   => prot_Q86TX2  (extracellular)
   Genes: ACOT1

2175. (No23) (HMR_1066No23)
   8.41751e-07 prot_Q86TX2 [extracellular] + pmet_HMR_1066 [cytosol] => 7,8-epoxy-(4Z,10Z)-hexadecadienoic acid [cytosol] + acetyl-CoA [cytosol] + AMP [cytosol] + H+ [cytosol] + H2O2 [cytosol] + NADH [cytosol] + PPi [cytosol]
   Genes: ACOT1

2176. (No23) (HMR_1069No23)
   8.41751e-07 prot_Q86TX2 [extracellular] + pmet_HMR_1069 [cytosol] => 10,11-epoxy-(4Z,7Z)-hexadecadienoic acid [cytosol] + acetyl-CoA [cytosol] + AMP [cytosol] + H+ [cytosol] + H2O2 [cytosol] + NADH [cytosol] + PPi [cytosol]
   Genes: ACOT1

2177. prot_Q86U10_exchange
   => prot_Q86U10  (extracellular)
   Genes: ASPG

2178. prot_Q86UE8_exchange
   => prot_Q86UE8  (extracellular)
   Genes: TLK2

2179. prot_Q86UL3_exchange
   => prot_Q86UL3  (extracellular)
   Genes: GPAT4

2180. prot_Q86UX6_exchange
   => prot_Q86UX6  (extracellular)
   Genes: STK32C

2181. prot_Q86UY6_exchange
   => prot_Q86UY6  (extracellular)
   Genes: NAA40

2182. prot_Q86UY8_exchange
   => prot_Q86UY8  (extracellular)
   Genes: NT5DC3

2183. prot_Q86V21_exchange
   => prot_Q86V21  (extracellular)
   Genes: AACS

2184. prot_Q86V86_exchange
   => prot_Q86V86  (extracellular)
   Genes: PIM3

2185. prot_Q86V88_exchange
   => prot_Q86V88  (extracellular)
   Genes: MDP1

2186. prot_Q86VD9_exchange
   => prot_Q86VD9  (extracellular)
   Genes: PIGZ

2187. prot_Q86VF5_exchange
   => prot_Q86VF5  (extracellular)
   Genes: MOGAT3

2188. prot_Q86VQ6_exchange
   => prot_Q86VQ6  (extracellular)
   Genes: TXNRD3

2189. prot_Q86VU5_exchange
   => prot_Q86VU5  (extracellular)
   Genes: COMTD1

2190. prot_Q86VZ5_exchange
   => prot_Q86VZ5  (extracellular)
   Genes: SGMS1

2191. prot_Q86W10_exchange
   => prot_Q86W10  (extracellular)
   Genes: CYP4Z1

2192. prot_Q86WK7_exchange
   => prot_Q86WK7  (extracellular)
   Genes: AMIGO3

2193. prot_Q86WU2_exchange
   => prot_Q86WU2  (extracellular)
   Genes: LDHD

2194. prot_Q86X52_exchange
   => prot_Q86X52  (extracellular)
   Genes: CHSY1

2195. prot_Q86XE5_exchange
   => prot_Q86XE5  (extracellular)
   Genes: HOGA1

2196. prot_Q86XF0_exchange
   => prot_Q86XF0  (extracellular)
   Genes: DHFR2

2197. prot_Q86XI6_exchange
   => prot_Q86XI6  (extracellular)
   Genes: PPP1R3B

2198. prot_Q86XP0_exchange
   => prot_Q86XP0  (extracellular)
   Genes: PLA2G4D

2199. prot_Q86XP1_exchange
   => prot_Q86XP1  (extracellular)
   Genes: DGKH

2200. prot_Q86XP3_exchange
   => prot_Q86XP3  (extracellular)
   Genes: DDX42

2201. prot_Q86Y07_exchange
   => prot_Q86Y07  (extracellular)
   Genes: VRK2

2202. prot_Q86Y38_exchange
   => prot_Q86Y38  (extracellular)
   Genes: XYLT1

2203. prot_Q86Y39_exchange
   => prot_Q86Y39  (extracellular)
   Genes: NDUFA11

2204. prot_Q86Y97_exchange
   => prot_Q86Y97  (extracellular)
   Genes: KMT5C

2205. prot_Q86YH6_exchange
   => prot_Q86YH6  (extracellular)
   Genes: PDSS2

2206. prot_Q86YN1_exchange
   => prot_Q86YN1  (extracellular)
   Genes: DOLPP1

2207. prot_Q86YV6_exchange
   => prot_Q86YV6  (extracellular)
   Genes: MYLK4

2208. prot_Q86Z02_exchange
   => prot_Q86Z02  (extracellular)
   Genes: HIPK1

2209. prot_Q8IU85_exchange
   => prot_Q8IU85  (extracellular)
   Genes: CAMK1D

2210. prot_Q8IUC1_exchange
   => prot_Q8IUC1  (extracellular)
   Genes: KRTAP11-1

2211. prot_Q8IUC8_exchange
   => prot_Q8IUC8  (extracellular)
   Genes: GALNT13

2212. prot_Q8IUH4_exchange
   => prot_Q8IUH4  (extracellular)
   Genes: ZDHHC13

2213. prot_Q8IUH5_exchange
   => prot_Q8IUH5  (extracellular)
   Genes: ZDHHC17

2214. prot_Q8IUZ5_exchange
   => prot_Q8IUZ5  (extracellular)
   Genes: PHYKPL

2215. prot_Q8IV08_exchange
   => prot_Q8IV08  (extracellular)
   Genes: PLD3

2216. prot_Q8IV63_exchange
   => prot_Q8IV63  (extracellular)
   Genes: VRK3

2217. prot_Q8IVF5_exchange
   => prot_Q8IVF5  (extracellular)
   Genes: TIAM2

2218. prot_Q8IVH4_exchange
   => prot_Q8IVH4  (extracellular)
   Genes: ENSG00000151611

2219. prot_Q8IVH8_exchange
   => prot_Q8IVH8  (extracellular)
   Genes: MAP4K3

2220. prot_Q8IVL1_exchange
   => prot_Q8IVL1  (extracellular)
   Genes: NAV2

2221. prot_Q8IVQ6_exchange
   => prot_Q8IVQ6  (extracellular)
   Genes: ZDHHC21

2222. prot_Q8IVS2_exchange
   => prot_Q8IVS2  (extracellular)
   Genes: MCAT

2223. prot_Q8IVS8_exchange
   => prot_Q8IVS8  (extracellular)
   Genes: GLYCTK

2224. prot_Q8IVW4_exchange
   => prot_Q8IVW4  (extracellular)
   Genes: CDKL3

2225. prot_Q8IW41_exchange
   => prot_Q8IW41  (extracellular)
   Genes: MAPKAPK5

2226. prot_Q8IWQ3_exchange
   => prot_Q8IWQ3  (extracellular)
   Genes: BRSK2

2227. prot_Q8IWU2_exchange
   => prot_Q8IWU2  (extracellular)
   Genes: LMTK2

2228. prot_Q8IWW8_exchange
   => prot_Q8IWW8  (extracellular)
   Genes: ADHFE1

2229. prot_Q8IWX5_exchange
   => prot_Q8IWX5  (extracellular)
   Genes: SGPP2

2230. prot_Q8IX04_exchange
   => prot_Q8IX04  (extracellular)
   Genes: UEVLD

2231. prot_Q8IXJ6_exchange
   => prot_Q8IXJ6  (extracellular)
   Genes: SIRT2

2232. prot_Q8IXK2_exchange
   => prot_Q8IXK2  (extracellular)
   Genes: GALNT12

2233. prot_Q8IXW5_exchange
   => prot_Q8IXW5  (extracellular)
   Genes: RPAP2

2234. prot_Q8IY17_exchange
   => prot_Q8IY17  (extracellular)
   Genes: PNPLA6

2235. prot_Q8IY26_exchange
   => prot_Q8IY26  (extracellular)
   Genes: PLPP6

2236. prot_Q8IY37_exchange
   => prot_Q8IY37  (extracellular)
   Genes: DHX37

2237. prot_Q8IYK4_exchange
   => prot_Q8IYK4  (extracellular)
   Genes: COLGALT2

2238. prot_Q8IYP9_exchange
   => prot_Q8IYP9  (extracellular)
   Genes: ZDHHC23

2239. prot_Q8IYT4_exchange
   => prot_Q8IYT4  (extracellular)
   Genes: KATNAL2

2240. prot_Q8IYT8_exchange
   => prot_Q8IYT8  (extracellular)
   Genes: ULK2

2241. prot_Q8IZ52_exchange
   => prot_Q8IZ52  (extracellular)
   Genes: CHPF

2242. prot_Q8IZD2_exchange
   => prot_Q8IZD2  (extracellular)
   Genes: KMT2E

2243. prot_Q8IZL9_exchange
   => prot_Q8IZL9  (extracellular)
   Genes: CDK20

2244. prot_Q8IZN3_exchange
   => prot_Q8IZN3  (extracellular)
   Genes: ZDHHC14

2245. prot_Q8IZV5_exchange
   => prot_Q8IZV5  (extracellular)
   Genes: RDH10

2246. prot_Q8N0V5_exchange
   => prot_Q8N0V5  (extracellular)
   Genes: GCNT2

2247. prot_Q8N0W3_exchange
   => prot_Q8N0W3  (extracellular)
   Genes: FCSK

2248. prot_Q8N0X4_exchange
   => prot_Q8N0X4  (extracellular)
   Genes: CLYBL

2249. prot_Q8N0Y7_exchange
   => prot_Q8N0Y7  (extracellular)
   Genes: PGAM4

2250. prot_Q8N118_exchange
   => prot_Q8N118  (extracellular)
   Genes: CYP4X1

2251. prot_Q8N142_exchange
   => prot_Q8N142  (extracellular)
   Genes: ADSS1

2252. prot_Q8N159_exchange
   => prot_Q8N159  (extracellular)
   Genes: NAGS

2253. prot_Q8N1F7_exchange
   => prot_Q8N1F7  (extracellular)
   Genes: NUP93

2254. prot_Q8N1Q1_exchange
   => prot_Q8N1Q1  (extracellular)
   Genes: CA13

2255. (No12) (HMR_5407No12)
   pmet_HMR_5407 + 6.61376e-11 prot_Q8N1Q1 => carbonate  (extracellular)
   Genes: CA13

2256. (reversible) (No12) (HMR_5407_REVNo12)
   6.61376e-11 prot_Q8N1Q1 + pmet_HMR_5407_REV => CO2 + H2O  (extracellular)
   Genes: CA13

2257. prot_Q8N2A8_exchange
   => prot_Q8N2A8  (extracellular)
   Genes: PLD6

2258. prot_Q8N2K0_exchange
   => prot_Q8N2K0  (extracellular)
   Genes: ABHD12

2259. (No2) (HMR_0001No2)
   pmet_HMR_0001 + 0.000245821 prot_Q8N2K0 => chylomicron remnant + 77243 TAG-chylomicron pool  (extracellular)
   Genes: ABHD12

2260. (No2) (HMR_0006No2)
   0.000245821 prot_Q8N2K0 + pmet_HMR_0006 => 10385 TAG-VLDL pool + VLDL remnant  (extracellular)
   Genes: ABHD12

2261. prot_Q8N335_exchange
   => prot_Q8N335  (extracellular)
   Genes: GPD1L

2262. prot_Q8N3E9_exchange
   => prot_Q8N3E9  (extracellular)
   Genes: PLCD3

2263. prot_Q8N3J5_exchange
   => prot_Q8N3J5  (extracellular)
   Genes: PPM1K

2264. prot_Q8N3T1_exchange
   => prot_Q8N3T1  (extracellular)
   Genes: GALNT15

2265. prot_Q8N3Y7_exchange
   => prot_Q8N3Y7  (extracellular)
   Genes: SDR16C5

2266. prot_Q8N428_exchange
   => prot_Q8N428  (extracellular)
   Genes: GALNT16

2267. prot_Q8N4A0_exchange
   => prot_Q8N4A0  (extracellular)
   Genes: GALNT4

2268. prot_Q8N4C8_exchange
   => prot_Q8N4C8  (extracellular)
   Genes: MINK1

2269. prot_Q8N4E7_exchange
   => prot_Q8N4E7  (extracellular)
   Genes: FTMT

2270. (No5) (HMR_3991No5)
   pmet_HMR_3991 + 0.00220022 prot_Q8N4E7 => 4 Fe3+ + 2 H2O  (extracellular)
   Genes: FTMT

2271. prot_Q8N4L2_exchange
   => prot_Q8N4L2  (extracellular)
   Genes: PIP4P2

2272. prot_Q8N4Q0_exchange
   => prot_Q8N4Q0  (extracellular)
   Genes: PTGR3

2273. prot_Q8N4T8_exchange
   => prot_Q8N4T8  (extracellular)
   Genes: CBR4

2274. prot_Q8N568_exchange
   => prot_Q8N568  (extracellular)
   Genes: DCLK2

2275. prot_Q8N5B7_exchange
   => prot_Q8N5B7  (extracellular)
   Genes: CERS5

2276. prot_Q8N5D6_exchange
   => prot_Q8N5D6  (extracellular)
   Genes: GBGT1

2277. prot_Q8N5M1_exchange
   => prot_Q8N5M1  (extracellular)
   Genes: ATPAF2

2278. prot_Q8N5S9_exchange
   => prot_Q8N5S9  (extracellular)
   Genes: CAMKK1

2279. prot_Q8N5Z0_exchange
   => prot_Q8N5Z0  (extracellular)
   Genes: AADAT

2280. prot_Q8N6G5_exchange
   => prot_Q8N6G5  (extracellular)
   Genes: CSGALNACT2

2281. prot_Q8N6T7_exchange
   => prot_Q8N6T7  (extracellular)
   Genes: SIRT6

2282. prot_Q8N752_exchange
   => prot_Q8N752  (extracellular)
   Genes: CSNK1A1L

2283. prot_Q8N8A6_exchange
   => prot_Q8N8A6  (extracellular)
   Genes: DDX51

2284. prot_Q8N8M0_exchange
   => prot_Q8N8M0  (extracellular)
   Genes: NAT16

2285. prot_Q8N8Y2_exchange
   => prot_Q8N8Y2  (extracellular)
   Genes: ATP6V0D2

2286. prot_Q8N961_exchange
   => prot_Q8N961  (extracellular)
   Genes: ABTB2

2287. prot_Q8N966_exchange
   => prot_Q8N966  (extracellular)
   Genes: ZDHHC22

2288. prot_Q8N9L9_exchange
   => prot_Q8N9L9  (extracellular)
   Genes: ACOT4

2289. (No22) (HMR_1066No22)
   8.41751e-07 prot_Q8N9L9 [extracellular] + pmet_HMR_1066 [cytosol] => 7,8-epoxy-(4Z,10Z)-hexadecadienoic acid [cytosol] + acetyl-CoA [cytosol] + AMP [cytosol] + H+ [cytosol] + H2O2 [cytosol] + NADH [cytosol] + PPi [cytosol]
   Genes: ACOT4

2290. (No22) (HMR_1069No22)
   8.41751e-07 prot_Q8N9L9 [extracellular] + pmet_HMR_1069 [cytosol] => 10,11-epoxy-(4Z,7Z)-hexadecadienoic acid [cytosol] + acetyl-CoA [cytosol] + AMP [cytosol] + H+ [cytosol] + H2O2 [cytosol] + NADH [cytosol] + PPi [cytosol]
   Genes: ACOT4

2291. prot_Q8NB16_exchange
   => prot_Q8NB16  (extracellular)
   Genes: MLKL

2292. prot_Q8NB49_exchange
   => prot_Q8NB49  (extracellular)
   Genes: ATP11C

2293. prot_Q8NBE8_exchange
   => prot_Q8NBE8  (extracellular)
   Genes: ENSG00000213160

2294. prot_Q8NBJ5_exchange
   => prot_Q8NBJ5  (extracellular)
   Genes: COLGALT1

2295. prot_Q8NBL1_exchange
   => prot_Q8NBL1  (extracellular)
   Genes: POGLUT1

2296. prot_Q8NBM4_exchange
   => prot_Q8NBM4  (extracellular)
   Genes: UBAC2

2297. prot_Q8NBN7_exchange
   => prot_Q8NBN7  (extracellular)
   Genes: RDH13

2298. prot_Q8NBQ5_exchange
   => prot_Q8NBQ5  (extracellular)
   Genes: HSD17B11

2299. prot_Q8NBV4_exchange
   => prot_Q8NBV4  (extracellular)
   Genes: PLPP7

2300. prot_Q8NBX0_exchange
   => prot_Q8NBX0  (extracellular)
   Genes: SCCPDH

2301. prot_Q8NBZ7_exchange
   => prot_Q8NBZ7  (extracellular)
   Genes: UXS1

2302. prot_Q8NCC3_exchange
   => prot_Q8NCC3  (extracellular)
   Genes: PLA2G15

2303. prot_Q8NCE2_exchange
   => prot_Q8NCE2  (extracellular)
   Genes: MTMR14

2304. prot_Q8NCG5_exchange
   => prot_Q8NCG5  (extracellular)
   Genes: CHST4

2305. prot_Q8NCG7_exchange
   => prot_Q8NCG7  (extracellular)
   Genes: DAGLB

2306. (No7) (HMR_0003No7)
   pmet_HMR_0003 + 4.2735e-08 prot_Q8NCG7 => 1-acylglycerol-chylomicron pool + fatty acid-chylomicron pool  (extracellular)
   Genes: DAGLB

2307. prot_Q8NCH0_exchange
   => prot_Q8NCH0  (extracellular)
   Genes: CHST14

2308. prot_Q8NCJ5_exchange
   => prot_Q8NCJ5  (extracellular)
   Genes: SPRYD3

2309. prot_Q8NCL4_exchange
   => prot_Q8NCL4  (extracellular)
   Genes: GALNT6

2310. prot_Q8NCM8_exchange
   => prot_Q8NCM8  (extracellular)
   Genes: DYNC2H1

2311. prot_Q8NCN5_exchange
   => prot_Q8NCN5  (extracellular)
   Genes: PDPR

2312. prot_Q8NCR0_exchange
   => prot_Q8NCR0  (extracellular)
   Genes: B3GALNT2

2313. prot_Q8NCW6_exchange
   => prot_Q8NCW6  (extracellular)
   Genes: GALNT11

2314. prot_Q8NDV1_exchange
   => prot_Q8NDV1  (extracellular)
   Genes: ST6GALNAC3

2315. prot_Q8NE62_exchange
   => prot_Q8NE62  (extracellular)
   Genes: CHDH

2316. prot_Q8NEB5_exchange
   => prot_Q8NEB5  (extracellular)
   Genes: PLPP5

2317. prot_Q8NEB9_exchange
   => prot_Q8NEB9  (extracellular)
   Genes: PIK3C3

2318. prot_Q8NEJ0_exchange
   => prot_Q8NEJ0  (extracellular)
   Genes: DUSP18

2319. prot_Q8NER5_exchange
   => prot_Q8NER5  (extracellular)
   Genes: ACVR1C

2320. prot_Q8NET6_exchange
   => prot_Q8NET6  (extracellular)
   Genes: CHST13

2321. prot_Q8NEV4_exchange
   => prot_Q8NEV4  (extracellular)
   Genes: MYO3A

2322. prot_Q8NEX9_exchange
   => prot_Q8NEX9  (extracellular)
   Genes: SDR9C7

2323. prot_Q8NEY4_exchange
   => prot_Q8NEY4  (extracellular)
   Genes: ATP6V1C2

2324. prot_Q8NEZ4_exchange
   => prot_Q8NEZ4  (extracellular)
   Genes: KMT2C

2325. prot_Q8NF37_exchange
   => prot_Q8NF37  (extracellular)
   Genes: LPCAT1

2326. prot_Q8NFF5_exchange
   => prot_Q8NFF5  (extracellular)
   Genes: FLAD1

2327. prot_Q8NFH3_exchange
   => prot_Q8NFH3  (extracellular)
   Genes: NUP43

2328. prot_Q8NFH4_exchange
   => prot_Q8NFH4  (extracellular)
   Genes: NUP37

2329. prot_Q8NFH5_exchange
   => prot_Q8NFH5  (extracellular)
   Genes: NUP35

2330. prot_Q8NFI3_exchange
   => prot_Q8NFI3  (extracellular)
   Genes: ENGASE

2331. prot_Q8NFL0_exchange
   => prot_Q8NFL0  (extracellular)
   Genes: B3GNT7

2332. prot_Q8NFM4_exchange
   => prot_Q8NFM4  (extracellular)
   Genes: ADCY4

2333. prot_Q8NFP7_exchange
   => prot_Q8NFP7  (extracellular)
   Genes: NUDT10

2334. prot_Q8NFU5_exchange
   => prot_Q8NFU5  (extracellular)
   Genes: IPMK

2335. prot_Q8NFW8_exchange
   => prot_Q8NFW8  (extracellular)
   Genes: CMAS

2336. prot_Q8NFZ0_exchange
   => prot_Q8NFZ0  (extracellular)
   Genes: FBH1

2337. prot_Q8NG08_exchange
   => prot_Q8NG08  (extracellular)
   Genes: HELB

2338. prot_Q8NG66_exchange
   => prot_Q8NG66  (extracellular)
   Genes: NEK11

2339. prot_Q8NHE4_exchange
   => prot_Q8NHE4  (extracellular)
   Genes: ATP6V0E2

2340. prot_Q8NHQ9_exchange
   => prot_Q8NHQ9  (extracellular)
   Genes: DDX55

2341. prot_Q8NHS2_exchange
   => prot_Q8NHS2  (extracellular)
   Genes: GOT1L1

2342. prot_Q8NHU3_exchange
   => prot_Q8NHU3  (extracellular)
   Genes: SGMS2

2343. prot_Q8NHY0_exchange
   => prot_Q8NHY0  (extracellular)
   Genes: B4GALNT2

2344. prot_Q8TAS1_exchange
   => prot_Q8TAS1  (extracellular)
   Genes: UHMK1

2345. prot_Q8TB92_exchange
   => prot_Q8TB92  (extracellular)
   Genes: HMGCLL1

2346. prot_Q8TBE9_exchange
   => prot_Q8TBE9  (extracellular)
   Genes: NANP

2347. prot_Q8TBF5_exchange
   => prot_Q8TBF5  (extracellular)
   Genes: PIGX

2348. prot_Q8TBG4_exchange
   => prot_Q8TBG4  (extracellular)
   Genes: ETNPPL

2349. prot_Q8TBX8_exchange
   => prot_Q8TBX8  (extracellular)
   Genes: PIP4K2C

2350. prot_Q8TC12_exchange
   => prot_Q8TC12  (extracellular)
   Genes: RDH11

2351. prot_Q8TCD5_exchange
   => prot_Q8TCD5  (extracellular)
   Genes: NT5C

2352. (No5) (HMR_4081No5)
   5.55556e-06 prot_Q8TCD5 + pmet_HMR_4081 => adenosine + Pi  (extracellular)
   Genes: NT5C

2353. (No5) (HMR_4450No5)
   2.86074e-07 prot_Q8TCD5 + pmet_HMR_4450 => guanosine + Pi  (extracellular)
   Genes: NT5C

2354. (No5) (HMR_4179No5)
   2.86074e-07 prot_Q8TCD5 + pmet_HMR_4179 => cytidine + Pi  (extracellular)
   Genes: NT5C

2355. prot_Q8TCD6_exchange
   => prot_Q8TCD6  (extracellular)
   Genes: PHOSPHO2

2356. prot_Q8TCG2_exchange
   => prot_Q8TCG2  (extracellular)
   Genes: PI4K2B

2357. prot_Q8TCG5_exchange
   => prot_Q8TCG5  (extracellular)
   Genes: CPT1C

2358. prot_Q8TCJ2_exchange
   => prot_Q8TCJ2  (extracellular)
   Genes: STT3B

2359. prot_Q8TCS8_exchange
   => prot_Q8TCS8  (extracellular)
   Genes: PNPT1

2360. prot_Q8TCT0_exchange
   => prot_Q8TCT0  (extracellular)
   Genes: CERK

2361. prot_Q8TCT1_exchange
   => prot_Q8TCT1  (extracellular)
   Genes: PHOSPHO1

2362. prot_Q8TD08_exchange
   => prot_Q8TD08  (extracellular)
   Genes: MAPK15

2363. prot_Q8TD19_exchange
   => prot_Q8TD19  (extracellular)
   Genes: NEK9

2364. prot_Q8TD26_exchange
   => prot_Q8TD26  (extracellular)
   Genes: CHD6

2365. prot_Q8TD30_exchange
   => prot_Q8TD30  (extracellular)
   Genes: GPT2

2366. prot_Q8TDC3_exchange
   => prot_Q8TDC3  (extracellular)
   Genes: BRSK1

2367. prot_Q8TDD1_exchange
   => prot_Q8TDD1  (extracellular)
   Genes: DDX54

2368. prot_Q8TDI0_exchange
   => prot_Q8TDI0  (extracellular)
   Genes: CHD5

2369. prot_Q8TDN7_exchange
   => prot_Q8TDN7  (extracellular)
   Genes: ACER1

2370. prot_Q8TDQ7_exchange
   => prot_Q8TDQ7  (extracellular)
   Genes: GNPDA2

2371. prot_Q8TDR2_exchange
   => prot_Q8TDR2  (extracellular)
   Genes: STK35

2372. prot_Q8TDX5_exchange
   => prot_Q8TDX5  (extracellular)
   Genes: ACMSD

2373. prot_Q8TDX6_exchange
   => prot_Q8TDX6  (extracellular)
   Genes: CSGALNACT1

2374. prot_Q8TDX7_exchange
   => prot_Q8TDX7  (extracellular)
   Genes: NEK7

2375. prot_Q8TE04_exchange
   => prot_Q8TE04  (extracellular)
   Genes: PANK1

2376. prot_Q8TE77_exchange
   => prot_Q8TE77  (extracellular)
   Genes: SSH3

2377. prot_Q8TE96_exchange
   => prot_Q8TE96  (extracellular)
   Genes: DQX1

2378. prot_Q8TE99_exchange
   => prot_Q8TE99  (extracellular)
   Genes: PXYLP1

2379. (No7) (HMR_9569No7)
   2.86074e-07 prot_Q8TE99 + pmet_HMR_9569 => Pi + PNP  (extracellular)
   Genes: PXYLP1

2380. prot_Q8TED1_exchange
   => prot_Q8TED1  (extracellular)
   Genes: GPX8

2381. (No5) (HMR_4120No5)
   4.14594e-07 prot_Q8TED1 + pmet_HMR_4120 => GSSG + 2 H2O  (extracellular)
   Genes: GPX8

2382. (No3) (HMR_1045No3)
   4.14594e-07 prot_Q8TED1 + pmet_HMR_1045 => hepoxilin A3  (extracellular)
   Genes: GPX8

2383. (reversible) (No3) (HMR_1045_REVNo3)
   4.14594e-07 prot_Q8TED1 + pmet_HMR_1045_REV => 12(S)-HPETE  (extracellular)
   Genes: GPX8

2384. prot_Q8TEK3_exchange
   => prot_Q8TEK3  (extracellular)
   Genes: DOT1L

2385. prot_Q8TEM1_exchange
   => prot_Q8TEM1  (extracellular)
   Genes: NUP210

2386. prot_Q8TEQ8_exchange
   => prot_Q8TEQ8  (extracellular)
   Genes: PIGO

2387. prot_Q8TET4_exchange
   => prot_Q8TET4  (extracellular)
   Genes: GANC

2388. (No3) (HMR_3989No3)
   pmet_HMR_3989 + 1.26263e-05 prot_Q8TET4 => 2 glucose  (extracellular)
   Genes: GANC

2389. (No2) (HMR_4303No2)
   3.28731e-07 prot_Q8TET4 + pmet_HMR_4303 => fructose + glucose  (extracellular)
   Genes: GANC

2390. prot_Q8TF62_exchange
   => prot_Q8TF62  (extracellular)
   Genes: ATP8B4

2391. prot_Q8WTR2_exchange
   => prot_Q8WTR2  (extracellular)
   Genes: DUSP19

2392. prot_Q8WTS1_exchange
   => prot_Q8WTS1  (extracellular)
   Genes: ABHD5

2393. prot_Q8WTS6_exchange
   => prot_Q8WTS6  (extracellular)
   Genes: ENSG00000145391

2394. prot_Q8WTX9_exchange
   => prot_Q8WTX9  (extracellular)
   Genes: ZDHHC1

2395. prot_Q8WU03_exchange
   => prot_Q8WU03  (extracellular)
   Genes: GLYATL2

2396. prot_Q8WU08_exchange
   => prot_Q8WU08  (extracellular)
   Genes: STK32A

2397. prot_Q8WUD6_exchange
   => prot_Q8WUD6  (extracellular)
   Genes: CHPT1

2398. prot_Q8WUK0_exchange
   => prot_Q8WUK0  (extracellular)
   Genes: PTPMT1

2399. prot_Q8WUM0_exchange
   => prot_Q8WUM0  (extracellular)
   Genes: NUP133

2400. prot_Q8WUS8_exchange
   => prot_Q8WUS8  (extracellular)
   Genes: SDR42E1

2401. prot_Q8WUY8_exchange
   => prot_Q8WUY8  (extracellular)
   Genes: NAT14

2402. prot_Q8WVB3_exchange
   => prot_Q8WVB3  (extracellular)
   Genes: HEXD

2403. prot_Q8WVQ1_exchange
   => prot_Q8WVQ1  (extracellular)
   Genes: CANT1

2404. (No4) (HMR_4134No4)
   1.16713e-06 prot_Q8WVQ1 + pmet_HMR_4134 => GMP + Pi  (extracellular)
   Genes: CANT1

2405. (No4) (HMR_4060No4)
   1.16713e-06 prot_Q8WVQ1 + pmet_HMR_4060 => Pi + UMP  (extracellular)
   Genes: CANT1

2406. (No13) (HMR_4136No13)
   1.16713e-06 prot_Q8WVQ1 + pmet_HMR_4136 => GDP + Pi  (extracellular)
   Genes: CANT1

2407. (No4) (HMR_4342No4)
   1.16713e-06 prot_Q8WVQ1 + pmet_HMR_4342 => IMP + Pi  (extracellular)
   Genes: CANT1

2408. (No4) (HMR_8474No4)
   1.16713e-06 prot_Q8WVQ1 + pmet_HMR_8474 => AMP + 2 Pi  (extracellular)
   Genes: CANT1

2409. prot_Q8WVX9_exchange
   => prot_Q8WVX9  (extracellular)
   Genes: FAR1

2410. prot_Q8WVY7_exchange
   => prot_Q8WVY7  (extracellular)
   Genes: UBLCP1

2411. prot_Q8WVZ1_exchange
   => prot_Q8WVZ1  (extracellular)
   Genes: ZDHHC19

2412. prot_Q8WW27_exchange
   => prot_Q8WW27  (extracellular)
   Genes: APOBEC4

2413. prot_Q8WWQ2_exchange
   => prot_Q8WWQ2  (extracellular)
   Genes: HPSE2

2414. prot_Q8WWR8_exchange
   => prot_Q8WWR8  (extracellular)
   Genes: NEU4

2415. prot_Q8WWY3_exchange
   => prot_Q8WWY3  (extracellular)
   Genes: PRPF31

2416. prot_Q8WXI4_exchange
   => prot_Q8WXI4  (extracellular)
   Genes: ACOT11

2417. prot_Q8WXQ8_exchange
   => prot_Q8WXQ8  (extracellular)
   Genes: CPA5

2418. Carboxypeptidase A (No3) (RE2270ENo3)
   pmet_RE2270E + 4.06108e-08 prot_Q8WXQ8 => leucine + kinetensin 1-8  (extracellular)
   Genes: CPA5

2419. Carboxypeptidase A (No3) (RE2273ENo3)
   4.06108e-08 prot_Q8WXQ8 + pmet_RE2273E => leucine + neuromedin N(1-4)  (extracellular)
   Genes: CPA5

2420. Carboxypeptidase A (reversible) (No3) (RE2270E_REVNo3)
   4.06108e-08 prot_Q8WXQ8 + pmet_RE2270E_REV => H2O + kinetensin  (extracellular)
   Genes: CPA5

2421. Carboxypeptidase A (reversible) (No3) (RE2273E_REVNo3)
   4.06108e-08 prot_Q8WXQ8 + pmet_RE2273E_REV => H2O + neuromedin N  (extracellular)
   Genes: CPA5

2422. prot_Q8WXR4_exchange
   => prot_Q8WXR4  (extracellular)
   Genes: MYO3B

2423. prot_Q8WY54_exchange
   => prot_Q8WY54  (extracellular)
   Genes: PPM1E

2424. prot_Q8WYL5_exchange
   => prot_Q8WYL5  (extracellular)
   Genes: SSH1

2425. prot_Q8WYR1_exchange
   => prot_Q8WYR1  (extracellular)
   Genes: PIK3R5

2426. prot_Q8WZ04_exchange
   => prot_Q8WZ04  (extracellular)
   Genes: LRRC51

2427. prot_Q8WZ42_exchange
   => prot_Q8WZ42  (extracellular)
   Genes: TTN

2428. prot_Q8WZA1_exchange
   => prot_Q8WZA1  (extracellular)
   Genes: POMGNT1

2429. prot_Q92185_exchange
   => prot_Q92185  (extracellular)
   Genes: ST8SIA1

2430. prot_Q92187_exchange
   => prot_Q92187  (extracellular)
   Genes: ST8SIA4

2431. prot_Q92499_exchange
   => prot_Q92499  (extracellular)
   Genes: DDX1

2432. prot_Q92506_exchange
   => prot_Q92506  (extracellular)
   Genes: HSD17B8

2433. prot_Q92521_exchange
   => prot_Q92521  (extracellular)
   Genes: PIGB

2434. prot_Q92523_exchange
   => prot_Q92523  (extracellular)
   Genes: CPT1B

2435. prot_Q92535_exchange
   => prot_Q92535  (extracellular)
   Genes: PIGC

2436. prot_Q92539_exchange
   => prot_Q92539  (extracellular)
   Genes: LPIN2

2437. prot_Q92551_exchange
   => prot_Q92551  (extracellular)
   Genes: IP6K1

2438. prot_Q92562_exchange
   => prot_Q92562  (extracellular)
   Genes: FIG4

2439. prot_Q92569_exchange
   => prot_Q92569  (extracellular)
   Genes: PIK3R3

2440. prot_Q92604_exchange
   => prot_Q92604  (extracellular)
   Genes: LPGAT1

2441. prot_Q92620_exchange
   => prot_Q92620  (extracellular)
   Genes: DHX38

2442. prot_Q92621_exchange
   => prot_Q92621  (extracellular)
   Genes: NUP205

2443. prot_Q92626_exchange
   => prot_Q92626  (extracellular)
   Genes: PXDN

2444. (No3) (HMR_6603No3)
   4.53145e-05 prot_Q92626 + pmet_HMR_6603 => alloxan + urea  (extracellular)
   Genes: PXDN

2445. (reversible) (No3) (HMR_6603_REVNo3)
   2.04248e-05 prot_Q92626 + pmet_HMR_6603_REV => H2O2 + urate  (extracellular)
   Genes: PXDN

2446. prot_Q92630_exchange
   => prot_Q92630  (extracellular)
   Genes: DYRK2

2447. prot_Q92643_exchange
   => prot_Q92643  (extracellular)
   Genes: PIGK

2448. prot_Q92685_exchange
   => prot_Q92685  (extracellular)
   Genes: ALG3

2449. prot_Q92729_exchange
   => prot_Q92729  (extracellular)
   Genes: PTPRU

2450. prot_Q92772_exchange
   => prot_Q92772  (extracellular)
   Genes: CDKL2

2451. prot_Q92781_exchange
   => prot_Q92781  (extracellular)
   Genes: RDH5

2452. prot_Q92800_exchange
   => prot_Q92800  (extracellular)
   Genes: EZH1

2453. prot_Q92813_exchange
   => prot_Q92813  (extracellular)
   Genes: DIO2

2454. prot_Q92819_exchange
   => prot_Q92819  (extracellular)
   Genes: HAS2

2455. prot_Q92820_exchange
   => prot_Q92820  (extracellular)
   Genes: GGH

2456. prot_Q92835_exchange
   => prot_Q92835  (extracellular)
   Genes: INPP5D

2457. prot_Q92839_exchange
   => prot_Q92839  (extracellular)
   Genes: HAS1

2458. prot_Q92841_exchange
   => prot_Q92841  (extracellular)
   Genes: DDX17

2459. prot_Q92871_exchange
   => prot_Q92871  (extracellular)
   Genes: PMM1

2460. prot_Q92887_exchange
   => prot_Q92887  (extracellular)
   Genes: ABCC2

2461. prot_Q92903_exchange
   => prot_Q92903  (extracellular)
   Genes: CDS1

2462. prot_Q92918_exchange
   => prot_Q92918  (extracellular)
   Genes: MAP4K1

2463. prot_Q92932_exchange
   => prot_Q92932  (extracellular)
   Genes: PTPRN2

2464. prot_Q92935_exchange
   => prot_Q92935  (extracellular)
   Genes: EXTL1

2465. prot_Q92947_exchange
   => prot_Q92947  (extracellular)
   Genes: GCDH

2466. prot_Q92988_exchange
   => prot_Q92988  (extracellular)
   Genes: DLX4

2467. prot_Q93015_exchange
   => prot_Q93015  (extracellular)
   Genes: NAA80

2468. prot_Q93050_exchange
   => prot_Q93050  (extracellular)
   Genes: ATP6V0A1

2469. prot_Q93063_exchange
   => prot_Q93063  (extracellular)
   Genes: EXT2

2470. prot_Q93070_exchange
   => prot_Q93070  (extracellular)
   Genes: ART4

2471. prot_Q93084_exchange
   => prot_Q93084  (extracellular)
   Genes: ATP2A3

2472. prot_Q93088_exchange
   => prot_Q93088  (extracellular)
   Genes: BHMT

2473. prot_Q93096_exchange
   => prot_Q93096  (extracellular)
   Genes: PTP4A1

2474. prot_Q93099_exchange
   => prot_Q93099  (extracellular)
   Genes: HGD

2475. prot_Q93100_exchange
   => prot_Q93100  (extracellular)
   Genes: PHKB

2476. prot_Q969F9_exchange
   => prot_Q969F9  (extracellular)
   Genes: HPS3

2477. (No2) (HMR_3991No2)
   pmet_HMR_3991 + 0.00220022 prot_Q969F9 => 4 Fe3+ + 2 H2O  (extracellular)
   Genes: HPS3

2478. prot_Q969G6_exchange
   => prot_Q969G6  (extracellular)
   Genes: RFK

2479. prot_Q969I3_exchange
   => prot_Q969I3  (extracellular)
   Genes: GLYATL1

2480. prot_Q969K7_exchange
   => prot_Q969K7  (extracellular)
   Genes: TMEM54

2481. prot_Q969N2_exchange
   => prot_Q969N2  (extracellular)
   Genes: PIGT

2482. prot_Q969S9_exchange
   => prot_Q969S9  (extracellular)
   Genes: GFM2

2483. (No9) (HMR_4136No9)
   pmet_HMR_4136 + 0.00015873 prot_Q969S9 => GDP + Pi  (extracellular)
   Genes: GFM2

2484. prot_Q969T7_exchange
   => prot_Q969T7  (extracellular)
   Genes: NT5C3B

2485. (No7) (HMR_4081No7)
   9.61169e-07 prot_Q969T7 + pmet_HMR_4081 => adenosine + Pi  (extracellular)
   Genes: NT5C3B

2486. (No7) (HMR_4450No7)
   9.61169e-07 prot_Q969T7 + pmet_HMR_4450 => guanosine + Pi  (extracellular)
   Genes: NT5C3B

2487. (No7) (HMR_4179No7)
   9.61169e-07 prot_Q969T7 + pmet_HMR_4179 => cytidine + Pi  (extracellular)
   Genes: NT5C3B

2488. prot_Q969W1_exchange
   => prot_Q969W1  (extracellular)
   Genes: ZDHHC16

2489. prot_Q969X2_exchange
   => prot_Q969X2  (extracellular)
   Genes: ST6GALNAC6

2490. prot_Q96A05_exchange
   => prot_Q96A05  (extracellular)
   Genes: ATP6V1E2

2491. prot_Q96A11_exchange
   => prot_Q96A11  (extracellular)
   Genes: GAL3ST3

2492. prot_Q96AB6_exchange
   => prot_Q96AB6  (extracellular)
   Genes: NTAN1

2493. prot_Q96AD5_exchange
   => prot_Q96AD5  (extracellular)
   Genes: PNPLA2

2494. (No10) (HMR_0003No10)
   pmet_HMR_0003 + 3.10945e-08 prot_Q96AD5 => 1-acylglycerol-chylomicron pool + fatty acid-chylomicron pool  (extracellular)
   Genes: PNPLA2

2495. prot_Q96AT9_exchange
   => prot_Q96AT9  (extracellular)
   Genes: RPE

2496. prot_Q96BR1_exchange
   => prot_Q96BR1  (extracellular)
   Genes: SGK3

2497. prot_Q96BZ4_exchange
   => prot_Q96BZ4  (extracellular)
   Genes: PLD4

2498. prot_Q96C11_exchange
   => prot_Q96C11  (extracellular)
   Genes: FGGY

2499. prot_Q96C23_exchange
   => prot_Q96C23  (extracellular)
   Genes: GALM

2500. prot_Q96C36_exchange
   => prot_Q96C36  (extracellular)
   Genes: PYCR2

2501. prot_Q96C45_exchange
   => prot_Q96C45  (extracellular)
   Genes: ULK4

2502. prot_Q96CD2_exchange
   => prot_Q96CD2  (extracellular)
   Genes: PPCDC

2503. prot_Q96CM8_exchange
   => prot_Q96CM8  (extracellular)
   Genes: ACSF2

2504. (No18) (HMR_1066No18)
   4.62963e-05 prot_Q96CM8 [extracellular] + pmet_HMR_1066 [cytosol] => 7,8-epoxy-(4Z,10Z)-hexadecadienoic acid [cytosol] + acetyl-CoA [cytosol] + AMP [cytosol] + H+ [cytosol] + H2O2 [cytosol] + NADH [cytosol] + PPi [cytosol]
   Genes: ACSF2

2505. (No18) (HMR_1069No18)
   4.62963e-05 prot_Q96CM8 [extracellular] + pmet_HMR_1069 [cytosol] => 10,11-epoxy-(4Z,7Z)-hexadecadienoic acid [cytosol] + acetyl-CoA [cytosol] + AMP [cytosol] + H+ [cytosol] + H2O2 [cytosol] + NADH [cytosol] + PPi [cytosol]
   Genes: ACSF2

2506. prot_Q96DU7_exchange
   => prot_Q96DU7  (extracellular)
   Genes: ITPKC

2507. prot_Q96EB6_exchange
   => prot_Q96EB6  (extracellular)
   Genes: SIRT1

2508. prot_Q96EK6_exchange
   => prot_Q96EK6  (extracellular)
   Genes: GNPNAT1

2509. prot_Q96EU7_exchange
   => prot_Q96EU7  (extracellular)
   Genes: C1GALT1C1

2510. prot_Q96EY8_exchange
   => prot_Q96EY8  (extracellular)
   Genes: MMAB

2511. prot_Q96F10_exchange
   => prot_Q96F10  (extracellular)
   Genes: SAT2

2512. prot_Q96F25_exchange
   => prot_Q96F25  (extracellular)
   Genes: ALG14

2513. prot_Q96FC9_exchange
   => prot_Q96FC9  (extracellular)
   Genes: DDX11

2514. prot_Q96FL9_exchange
   => prot_Q96FL9  (extracellular)
   Genes: GALNT14

2515. prot_Q96G03_exchange
   => prot_Q96G03  (extracellular)
   Genes: PGM2

2516. prot_Q96G23_exchange
   => prot_Q96G23  (extracellular)
   Genes: CERS2

2517. prot_Q96G61_exchange
   => prot_Q96G61  (extracellular)
   Genes: NUDT11

2518. prot_Q96GA7_exchange
   => prot_Q96GA7  (extracellular)
   Genes: SDSL

2519. prot_Q96GD0_exchange
   => prot_Q96GD0  (extracellular)
   Genes: PDXP

2520. prot_Q96GD4_exchange
   => prot_Q96GD4  (extracellular)
   Genes: AURKB

2521. prot_Q96GM1_exchange
   => prot_Q96GM1  (extracellular)
   Genes: PLPPR2

2522. prot_Q96GP6_exchange
   => prot_Q96GP6  (extracellular)
   Genes: SCARF2

2523. prot_Q96GQ7_exchange
   => prot_Q96GQ7  (extracellular)
   Genes: DDX27

2524. prot_Q96GR2_exchange
   => prot_Q96GR2  (extracellular)
   Genes: ACSBG1

2525. prot_Q96GR4_exchange
   => prot_Q96GR4  (extracellular)
   Genes: ZDHHC12

2526. prot_Q96GW9_exchange
   => prot_Q96GW9  (extracellular)
   Genes: MARS2

2527. prot_Q96GX5_exchange
   => prot_Q96GX5  (extracellular)
   Genes: MASTL

2528. prot_Q96GX9_exchange
   => prot_Q96GX9  (extracellular)
   Genes: APIP

2529. prot_Q96H96_exchange
   => prot_Q96H96  (extracellular)
   Genes: COQ2

2530. prot_Q96HA8_exchange
   => prot_Q96HA8  (extracellular)
   Genes: NTAQ1

2531. prot_Q96HD9_exchange
   => prot_Q96HD9  (extracellular)
   Genes: ACY3

2532. prot_Q96HN2_exchange
   => prot_Q96HN2  (extracellular)
   Genes: AHCYL2

2533. prot_Q96HS1_exchange
   => prot_Q96HS1  (extracellular)
   Genes: PGAM5

2534. prot_Q96HY7_exchange
   => prot_Q96HY7  (extracellular)
   Genes: DHTKD1

2535. prot_Q96I15_exchange
   => prot_Q96I15  (extracellular)
   Genes: SCLY

2536. prot_Q96I23_exchange
   => prot_Q96I23  (extracellular)
   Genes: PYURF

2537. prot_Q96I59_exchange
   => prot_Q96I59  (extracellular)
   Genes: NARS2

2538. prot_Q96I99_exchange
   => prot_Q96I99  (extracellular)
   Genes: SUCLG2

2539. prot_Q96IJ6_exchange
   => prot_Q96IJ6  (extracellular)
   Genes: GMPPA

2540. prot_Q96IV6_exchange
   => prot_Q96IV6  (extracellular)
   Genes: FAXDC2